A KEGG organism pathway
Organism: Burkholderia sp. HB1 (Prokaryotes > Bacteria > Betaproteobacteria > Burkholderia) (part 1 of 2)
Projected from a reference pathway through KEGG orthologs, so not all of it need apply to this organism.

[Reaction sequence 1]
1. L-Glutamate => L-Glutamyl-tRNA(Glu). tRNA(Glu) + L-Glutamate + ATP <=> L-Glutamyl-tRNA(Glu) + Diphosphate + AMP (R05578, EC 6.1.1.17). Catalysed by glutamyl-tRNA synthetase: AC233_10115.
2. L-Glutamyl-tRNA(Glu) => (S)-4-Amino-5-oxopentanoate. L-Glutamyl-tRNA(Glu) + NADPH + H+ <=> (S)-4-Amino-5-oxopentanoate + tRNA(Glu) + NADP+ (R04109, EC 1.2.1.70). Catalysed by glutamyl-tRNA reductase: AC233_16060.
3. (S)-4-Amino-5-oxopentanoate => 5-Aminolevulinate. 5-Aminolevulinate <=> (S)-4-Amino-5-oxopentanoate (R02272, EC 5.4.3.8). Catalysed by glutamate-1-semialdehyde 2,1-aminomutase: AC233_13955.
4. 5-Aminolevulinate => Porphobilinogen. 2 5-Aminolevulinate <=> Porphobilinogen + 2 H2O (R00036, EC 4.2.1.24). Catalysed by porphobilinogen synthase: AC233_16525.
5. Porphobilinogen => Hydroxymethylbilane. 4 Porphobilinogen + H2O <=> Hydroxymethylbilane + 4 Ammonia (R00084, EC 2.5.1.61). Catalysed by hydroxymethylbilane synthase: AC233_04060.
6. Hydroxymethylbilane => Uroporphyrinogen III. Hydroxymethylbilane <=> Uroporphyrinogen III + H2O (R03165, EC 4.2.1.75). Catalysed by uroporphyrinogen III methyltransferase / synthase: AC233_04065.
7. Uroporphyrinogen III => Coproporphyrinogen III. Uroporphyrinogen III <=> Coproporphyrinogen III + 4 CO2 (R03197, EC 4.1.1.37). Catalysed by uroporphyrinogen decarboxylase: AC233_17610.
8. Coproporphyrinogen III => Protoporphyrinogen IX. Coproporphyrinogen III + Oxygen <=> Protoporphyrinogen IX + 2 CO2 + 2 H2O (R03220, EC 1.3.3.3). Catalysed by coproporphyrinogen III oxidase: AC233_05150. Alternatively: Coproporphyrinogen III + 2 S-Adenosyl-L-methionine <=> Protoporphyrinogen IX + 2 CO2 + 2 L-Methionine + 2 5'-Deoxyadenosine (R06895, EC 1.3.98.3). Catalysed by oxygen-independent coproporphyrinogen III oxidase: AC233_14080.
9. Protoporphyrinogen IX => Protoporphyrin. Protoporphyrinogen IX + 3 Acceptor <=> Protoporphyrin + 3 Reduced acceptor (R12605, EC 1.3.99.-). Catalysed by protoporphyrinogen IX oxidase: AC233_15340.
10. Protoporphyrin => Heme. Protoporphyrin + Fe2+ <=> Heme + 2 H+ (R00310, EC 4.98.1.1). Catalysed by protoporphyrin/coproporphyrin ferrochelatase: AC233_02465.

[Reaction sequence 2]
1. Cob(II)yrinate a,c diamide => Adenosyl cobyrinate a,c diamide. 2 ATP + 2 Cob(II)yrinate a,c diamide + [Reduced NADPH---hemoprotein reductase] <=> 2 Triphosphate + 2 Adenosyl cobyrinate a,c diamide + [Oxidized NADPH---hemoprotein reductase] (R12184, EC 2.5.1.17). Catalysed by cob(I)alamin adenosyltransferase: AC233_02405; cob(I)alamin adenosyltransferase: AC233_33250.
2. Adenosyl cobyrinate a,c diamide => Adenosyl cobyrinate hexaamide. Adenosyl cobyrinate a,c diamide + 4 L-Glutamine + 4 ATP + 4 H2O <=> Adenosyl cobyrinate hexaamide + 4 L-Glutamate + 4 Orthophosphate + 4 ADP (R05225, EC 6.3.5.10). Catalysed by adenosylcobyric acid synthase: AC233_03770.
3. Adenosyl cobyrinate hexaamide => Adenosyl cobinamide. ATP + Adenosyl cobyrinate hexaamide + (R)-1-Aminopropan-2-ol <=> ADP + Orthophosphate + Adenosyl cobinamide (R07302, EC 6.3.1.10). Catalysed by cobalamin biosynthesis protein CobC: AC233_03755; adenosylcobinamide-phosphate synthase: AC233_03760, AC233_13350.
4. Adenosyl cobinamide => Adenosyl cobinamide phosphate. Adenosyl cobinamide + ATP <=> Adenosyl cobinamide phosphate + ADP (R05221, EC 2.7.1.156). Catalysed by adenosylcobinamide kinase / adenosylcobinamide-phosphate guanylyltransferase: AC233_03765. Alternatively: Adenosyl cobinamide + GTP <=> Adenosyl cobinamide phosphate + GDP (R06558, EC 2.7.1.156). Catalysed by adenosylcobinamide kinase / adenosylcobinamide-phosphate guanylyltransferase: AC233_03765.
  Alternative to steps 3-4: Adenosyl cobyrinate hexaamide => Adenosyl cobinamide phosphate. Adenosyl cobyrinate hexaamide + D-1-Aminopropan-2-ol O-phosphate + ATP <=> Adenosyl cobinamide phosphate + ADP + Orthophosphate (R06529, EC 6.3.1.10). Catalysed by cobalamin biosynthesis protein CobC: AC233_03755; adenosylcobinamide-phosphate synthase: AC233_03760, AC233_13350.
5. Adenosyl cobinamide phosphate => Adenosine-GDP-cobinamide. Adenosyl cobinamide phosphate + GTP <=> Adenosine-GDP-cobinamide + Diphosphate (R05222, EC 2.7.7.62). Catalysed by adenosylcobinamide kinase / adenosylcobinamide-phosphate guanylyltransferase: AC233_03765.
6. New starting compound: Dimethylbenzimidazole => N1-(5-Phospho-alpha-D-ribosyl)-5,6-dimethylbenzimidazole. Nicotinate D-ribonucleotide + Dimethylbenzimidazole <=> Nicotinate + N1-(5-Phospho-alpha-D-ribosyl)-5,6-dimethylbenzimidazole + H+ (R04148, EC 2.4.2.21). Catalysed by nicotinate-nucleotide--dimethylbenzimidazole phosphoribosyltransferase: AC233_03735.
7. N1-(5-Phospho-alpha-D-ribosyl)-5,6-dimethylbenzimidazole => alpha-Ribazole. N1-(5-Phospho-alpha-D-ribosyl)-5,6-dimethylbenzimidazole + H2O <=> alpha-Ribazole + Orthophosphate (R04594, EC 3.1.3.73). Catalysed by alpha-ribazole phosphatase: AC233_03745.
8. Adenosine-GDP-cobinamide + alpha-Ribazole => Cobamide coenzyme. Cobamide coenzyme + GMP <=> Adenosine-GDP-cobinamide + alpha-Ribazole (R05223, EC 2.7.8.26). Catalysed by adenosylcobinamide-GDP ribazoletransferase: AC233_03740.

[Reaction sequence 3]
1. Chorismate <=> 4-Hydroxybenzoate. 4-Hydroxybenzoate + Pyruvate <=> Chorismate (R01302, EC 4.1.3.40). Catalysed by chorismate lyase: AC233_04510.
2. 4-Hydroxybenzoate + all-trans-Polyprenyl diphosphate => 4-Hydroxy-3-polyprenylbenzoate. all-trans-Polyprenyl diphosphate + 4-Hydroxybenzoate <=> 4-Hydroxy-3-polyprenylbenzoate + Diphosphate (R05000, EC 2.5.1.39). Catalysed by 4-hydroxybenzoate polyprenyltransferase: AC233_02370.
3. 4-Hydroxy-3-polyprenylbenzoate => 2-Polyprenylphenol. 2-Polyprenylphenol + CO2 <=> 4-Hydroxy-3-polyprenylbenzoate (R04985, EC 4.1.1.98). Catalysed by 4-hydroxy-3-polyprenylbenzoate decarboxylase: AC233_14005; flavin prenyltransferase: AC233_16080, AC233_29500, AC233_29890.
4. 2-Polyprenylphenol => 2-Polyprenyl-6-hydroxyphenol. 2-Polyprenylphenol + NADPH + H+ + Oxygen <=> 2-Polyprenyl-6-hydroxyphenol + NADP+ + H2O (R08768, EC 1.14.13.240). Catalysed by 2-polyprenylphenol 6-hydroxylase: AC233_15995.
5. 2-Polyprenyl-6-hydroxyphenol => 2-Polyprenyl-6-methoxyphenol. 2-Polyprenyl-6-hydroxyphenol + S-Adenosyl-L-methionine <=> 2-Polyprenyl-6-methoxyphenol + S-Adenosyl-L-homocysteine (R08769, EC 2.1.1.222). Catalysed by 2-polyprenyl-6-hydroxyphenyl methylase / 3-demethylubiquinone-9 3-methyltransferase: AC233_13545.
6. 2-Polyprenyl-6-methoxyphenol => 2-Methoxy-6-all-trans-polyprenyl-1,4-benzoquinol. 2-Polyprenyl-6-methoxyphenol + Oxygen <=> 2-Methoxy-6-all-trans-polyprenyl-1,4-benzoquinol + H2O (R12658, EC 1.14.13.-). Catalysed by 2-octaprenyl-6-methoxyphenol hydroxylase: AC233_15170.
7. 2-Methoxy-6-all-trans-polyprenyl-1,4-benzoquinol => 5-Methoxy-2-methyl-3-(all-trans-polyprenyl)benzene-1,4-diol. S-Adenosyl-L-methionine + 2-Methoxy-6-all-trans-polyprenyl-1,4-benzoquinol <=> S-Adenosyl-L-homocysteine + 5-Methoxy-2-methyl-3-(all-trans-polyprenyl)benzene-1,4-diol (R09737, EC 2.1.1.201). Catalysed by demethylmenaquinone methyltransferase / 2-methoxy-6-polyprenyl-1,4-benzoquinol methylase: AC233_02050.
8. 5-Methoxy-2-methyl-3-(all-trans-polyprenyl)benzene-1,4-diol => 3-Demethylubiquinol. 5-Methoxy-2-methyl-3-(all-trans-polyprenyl)benzene-1,4-diol + Reduced acceptor + Oxygen <=> 3-Demethylubiquinol + Acceptor + H2O (R12067, EC 1.14.99.60). Catalysed by 3-demethoxyubiquinol 3-hydroxylase: AC233_15840.
9. 3-Demethylubiquinol => Ubiquinol. S-Adenosyl-L-methionine + 3-Demethylubiquinol <=> S-Adenosyl-L-homocysteine + Ubiquinol (R12657, EC 2.1.1.64). Catalysed by 2-polyprenyl-6-hydroxyphenyl methylase / 3-demethylubiquinone-9 3-methyltransferase: AC233_13545.

[Reaction sequence 4]
1. L-Aspartate => Iminoaspartate. L-Aspartate + Oxygen <=> Iminoaspartate + Hydrogen peroxide (R00481, EC 1.4.3.16). Catalysed by L-aspartate oxidase: AC233_14225. Alternatively: L-Aspartate + NAD+ <=> Iminoaspartate + NADH + H+ (R07410, EC 1.4.1.21). Catalysed by aspartate dehydrogenase: AC233_26410. Alternatively: L-Aspartate + NADP+ <=> Iminoaspartate + NADPH + H+ (R07407, EC 1.4.1.21). Catalysed by aspartate dehydrogenase: AC233_26410.
2. Iminoaspartate => Quinolinate. Quinolinate + 2 H2O + Orthophosphate <=> Iminoaspartate + Glycerone phosphate (R04292, EC 2.5.1.72). Catalysed by quinolinate synthase: AC233_14235.
3. Quinolinate => Nicotinate D-ribonucleotide. Nicotinate D-ribonucleotide + Diphosphate + CO2 <=> Quinolinate + 5-Phospho-alpha-D-ribose 1-diphosphate (R03348, EC 2.4.2.19). Catalysed by nicotinate-nucleotide pyrophosphorylase (carboxylating): AC233_14230.
4. Nicotinate D-ribonucleotide => Deamino-NAD+. ATP + Nicotinate D-ribonucleotide <=> Diphosphate + Deamino-NAD+ (R03005, EC 2.7.7.18). Catalysed by nicotinate-nucleotide adenylyltransferase: AC233_05145.
5. Deamino-NAD+ => NAD+. ATP + Deamino-NAD+ + Ammonia <=> AMP + Diphosphate + NAD+ (R00189, EC 6.3.1.5). Catalysed by NAD+ synthase: AC233_22545. Alternatively: ATP + Deamino-NAD+ + L-Glutamine + H2O <=> AMP + Diphosphate + NAD+ + L-Glutamate (R00257, EC 6.3.5.1). Catalysed by NAD+ synthase (glutamine-hydrolysing): AC233_04185, nadE (AC233_23175).

[Reaction sequence 5 (genes listed for only part of it)]
1. GTP => Formamidopyrimidine nucleoside triphosphate. GTP + H2O <=> Formamidopyrimidine nucleoside triphosphate (R00428, EC 3.5.4.16). Catalysed by GTP cyclohydrolase IA: AC233_27985; GTP cyclohydrolase IB: AC233_25160.
2. Formamidopyrimidine nucleoside triphosphate => 2,5-Diaminopyrimidine nucleoside triphosphate. Formamidopyrimidine nucleoside triphosphate + H2O <=> 2,5-Diaminopyrimidine nucleoside triphosphate + Formate (R05046, EC 3.5.4.16). Catalysed by GTP cyclohydrolase IA: AC233_27985; GTP cyclohydrolase IB: AC233_25160.
3. 2,5-Diaminopyrimidine nucleoside triphosphate <=> 2,5-Diamino-6-(5'-triphosphoryl-3',4'-trihydroxy-2'-oxopentyl)-amino-4-oxopyrimidine (R05048, EC 3.5.4.16). Catalysed by GTP cyclohydrolase IA: AC233_27985; GTP cyclohydrolase IB: AC233_25160.
4. 2,5-Diamino-6-(5'-triphosphoryl-3',4'-trihydroxy-2'-oxopentyl)-amino-4-oxopyrimidine => 7,8-Dihydroneopterin 3'-triphosphate. 7,8-Dihydroneopterin 3'-triphosphate + H2O <=> 2,5-Diamino-6-(5'-triphosphoryl-3',4'-trihydroxy-2'-oxopentyl)-amino-4-oxopyrimidine (R04639, EC 3.5.4.16). Catalysed by GTP cyclohydrolase IA: AC233_27985; GTP cyclohydrolase IB: AC233_25160.
5. 7,8-Dihydroneopterin 3'-triphosphate => Dihydroneopterin phosphate. 7,8-Dihydroneopterin 3'-triphosphate + H2O <=> Dihydroneopterin phosphate + Diphosphate (R04638, EC 3.6.1.67). Catalysed by dihydroneopterin triphosphate diphosphatase: AC233_02090.
6. Dihydroneopterin phosphate => 7,8-Dihydroneopterin. Reaction R04621. No gene is listed for this step.
7. 7,8-Dihydroneopterin => 6-(Hydroxymethyl)-7,8-dihydropterin. 7,8-Dihydroneopterin <=> Glycolaldehyde + 6-(Hydroxymethyl)-7,8-dihydropterin (R03504, EC 4.1.2.25). Catalysed by 7,8-dihydroneopterin aldolase/epimerase/oxygenase: AC233_16980, AC233_22050.
8. 6-(Hydroxymethyl)-7,8-dihydropterin => 6-Hydroxymethyl-7,8-dihydropterin diphosphate. ATP + 6-(Hydroxymethyl)-7,8-dihydropterin <=> AMP + 6-Hydroxymethyl-7,8-dihydropterin diphosphate (R03503, EC 2.7.6.3). Catalysed by 2-amino-4-hydroxy-6-hydroxymethyldihydropteridine diphosphokinase: AC233_02515.
9. From the product of step 7: 6-(Hydroxymethyl)-7,8-dihydropterin => Dihydropteroate. 6-(Hydroxymethyl)-7,8-dihydropterin + 4-Aminobenzoate <=> Dihydropteroate + H2O (R03066, EC 2.5.1.15). Catalysed by dihydropteroate synthase: AC233_12810.
10. From the product of step 8: 6-Hydroxymethyl-7,8-dihydropterin diphosphate => Dihydropteroate. 6-Hydroxymethyl-7,8-dihydropterin diphosphate + 4-Aminobenzoate <=> Diphosphate + Dihydropteroate (R03067, EC 2.5.1.15). Catalysed by dihydropteroate synthase: AC233_12810.
11. Dihydropteroate => Dihydrofolate. ATP + Dihydropteroate + L-Glutamate <=> ADP + Orthophosphate + Dihydrofolate (R02237, EC 6.3.2.12, 6.3.2.17). Catalysed by dihydrofolate synthase / folylpolyglutamate synthase: AC233_25400.
12. Dihydrofolate <=> Tetrahydrofolate. Tetrahydrofolate + NAD+ <=> Dihydrofolate + NADH + H+ (R00936, EC 1.5.1.3). Catalysed by dihydrofolate reductase: AC233_13310. Alternatively: Tetrahydrofolate + NADP+ <=> Dihydrofolate + NADPH + H+ (R00939, EC 1.5.1.3). Catalysed by dihydrofolate reductase: AC233_13310.

[Reaction sequence 6]
1. UMP <=> UDP. ATP + UMP <=> ADP + UDP (R00158, EC 2.7.4.22). Catalysed by uridylate kinase: AC233_09890.
2. UDP <=> UTP. ATP + UDP <=> ADP + UTP (R00156, EC 2.7.4.6). Catalysed by nucleoside-diphosphate kinase: AC233_11555.
3. UTP => CTP. ATP + UTP + Ammonia <=> ADP + Orthophosphate + CTP (R00571, EC 6.3.4.2). Catalysed by CTP synthase: pyrG (AC233_11645). Alternatively: ATP + UTP + L-Glutamine + H2O <=> ADP + Orthophosphate + CTP + L-Glutamate (R00573, EC 6.3.4.2). Catalysed by CTP synthase: pyrG.
4. CTP <=> CDP. ATP + CDP <=> ADP + CTP (R00570, EC 2.7.4.6). Catalysed by nucleoside-diphosphate kinase: AC233_11555.

[Reaction sequence 7]
1. L-Valine <=> 3-Methyl-2-oxobutanoic acid. L-Valine + 2-Oxoglutarate <=> 3-Methyl-2-oxobutanoic acid + L-Glutamate (R01214, EC 2.6.1.42). Catalysed by branched-chain amino acid aminotransferase: AC233_14900.
2. 3-Methyl-2-oxobutanoic acid => 2-Dehydropantoate. 5,10-Methylenetetrahydrofolate + 3-Methyl-2-oxobutanoic acid + H2O <=> Tetrahydrofolate + 2-Dehydropantoate (R01226, EC 2.1.2.11). Catalysed by 3-methyl-2-oxobutanoate hydroxymethyltransferase: panB (AC233_02505).
3. 2-Dehydropantoate => (R)-Pantoate. (R)-Pantoate + NADP+ <=> 2-Dehydropantoate + NADPH + H+ (R02472, EC 1.1.1.169). Catalysed by 2-dehydropantoate 2-reductase: AC233_11070, AC233_20475, AC233_24110, AC233_28455, AC233_32750.
4. New starting compound: L-Aspartate => beta-Alanine. L-Aspartate <=> beta-Alanine + CO2 (R00489, EC 4.1.1.11). Catalysed by aspartate 1-decarboxylase: AC233_03790.
5. (R)-Pantoate + beta-Alanine => Pantothenate. ATP + (R)-Pantoate + beta-Alanine <=> AMP + Diphosphate + Pantothenate (R02473, EC 6.3.2.1). Catalysed by pantoate--beta-alanine ligase: AC233_03795.

[Reaction sequence 8]
1. Pantothenate => D-4'-Phosphopantothenate. ATP + Pantothenate <=> ADP + D-4'-Phosphopantothenate (R03018, EC 2.7.1.33). Catalysed by type III pantothenate kinase: AC233_01295.
2. D-4'-Phosphopantothenate => (R)-4'-Phosphopantothenoyl-L-cysteine. CTP + D-4'-Phosphopantothenate + L-Cysteine <=> CMP + Diphosphate + (R)-4'-Phosphopantothenoyl-L-cysteine (R04231, EC 6.3.2.5). Catalysed by phosphopantothenoylcysteine decarboxylase / phosphopantothenate---cysteine ligase: AC233_14275.
3. (R)-4'-Phosphopantothenoyl-L-cysteine => Pantetheine 4'-phosphate. (R)-4'-Phosphopantothenoyl-L-cysteine <=> Pantetheine 4'-phosphate + CO2 (R03269, EC 4.1.1.36). Catalysed by phosphopantothenoylcysteine decarboxylase / phosphopantothenate---cysteine ligase: AC233_14275.
4. Pantetheine 4'-phosphate => Dephospho-CoA. ATP + Pantetheine 4'-phosphate <=> Diphosphate + Dephospho-CoA (R03035, EC 2.7.7.3). Catalysed by pantetheine-phosphate adenylyltransferase: AC233_01710.
5. Dephospho-CoA => CoA. ATP + Dephospho-CoA <=> ADP + CoA (R00130, EC 2.7.1.24). Catalysed by dephospho-CoA kinase: AC233_15715.

[Reaction sequence 9]
1. Pimeloyl-[acyl-carrier protein] => 8-Amino-7-oxononanoate. Pimeloyl-[acyl-carrier protein] + L-Alanine <=> 8-Amino-7-oxononanoate + Acyl-carrier protein + CO2 (R10124, EC 2.3.1.47). Catalysed by 8-amino-7-oxononanoate synthase: AC233_01120.
2. New starting compound: Pimeloyl-CoA => 8-Amino-7-oxononanoate. Pimeloyl-CoA + L-Alanine <=> 8-Amino-7-oxononanoate + CoA + CO2 (R03210, EC 2.3.1.47). Catalysed by 8-amino-7-oxononanoate synthase: AC233_01120.
3. 8-Amino-7-oxononanoate => 7,8-Diaminononanoate. S-Adenosyl-L-methionine + 8-Amino-7-oxononanoate <=> S-Adenosyl-4-methylthio-2-oxobutanoate + 7,8-Diaminononanoate (R03231, EC 2.6.1.62). Catalysed by adenosylmethionine---8-amino-7-oxononanoate aminotransferase: AC233_01125.
4. 7,8-Diaminononanoate => Dethiobiotin. ATP + 7,8-Diaminononanoate + CO2 <=> ADP + Orthophosphate + Dethiobiotin (R03182, EC 6.3.3.3). Catalysed by dethiobiotin synthetase: AC233_01115.
5. Dethiobiotin => Biotin. Dethiobiotin + Sulfur donor + 2 S-Adenosyl-L-methionine + 2 e- + 2 H+ <=> Biotin + 2 L-Methionine + 2 5'-Deoxyadenosine (R01078, EC 2.8.1.6). Catalysed by biotin synthase: AC233_01110.

[Reaction sequence 10]
1. GTP => (8S)-3',8-Cyclo-7,8-dihydroguanosine 5'-triphosphate. GTP + S-Adenosyl-L-methionine + Reduced acceptor <=> (8S)-3',8-Cyclo-7,8-dihydroguanosine 5'-triphosphate + 5'-Deoxyadenosine + L-Methionine + Acceptor (R09394, EC 4.1.99.22). Catalysed by GTP 3',8-cyclase: AC233_13140.
2. (8S)-3',8-Cyclo-7,8-dihydroguanosine 5'-triphosphate => Precursor Z. (8S)-3',8-Cyclo-7,8-dihydroguanosine 5'-triphosphate + H2O <=> Precursor Z + Diphosphate (R11372, EC 4.6.1.17). Catalysed by cyclic pyranopterin monophosphate synthase: moaC (AC233_14935).
3. Precursor Z => Molybdopterin. Precursor Z + 2 Thiocarboxy-[sulfur-carrier protein] <=> Molybdopterin + 2 Sulfur-carrier protein (R09395, EC 2.8.1.12). Catalysed by molybdopterin synthase catalytic subunit: AC233_07400.
4. Molybdopterin => Adenylated molybdopterin. ATP + Molybdopterin <=> Diphosphate + Adenylated molybdopterin (R09726, EC 2.7.7.75). Catalysed by molybdopterin adenylyltransferase: AC233_13325.
5. Adenylated molybdopterin => Molybdoenzyme molybdenum cofactor. Adenylated molybdopterin + Molybdate <=> Molybdoenzyme molybdenum cofactor + AMP + H2O (R09735, EC 2.10.1.1). Catalysed by molybdopterin molybdotransferase: AC233_07390, AC233_13150.

[Reaction sequence 11]
1. IMP => N6-(1,2-Dicarboxyethyl)-AMP. GTP + IMP + L-Aspartate <=> GDP + Orthophosphate + N6-(1,2-Dicarboxyethyl)-AMP (R01135, EC 6.3.4.4). Catalysed by adenylosuccinate synthase: AC233_11485.
2. N6-(1,2-Dicarboxyethyl)-AMP => AMP. N6-(1,2-Dicarboxyethyl)-AMP <=> Fumarate + AMP (R01083, EC 4.3.2.2). Catalysed by adenylosuccinate lyase: AC233_15295.
3. AMP => ADP. ATP + AMP <=> 2 ADP (R00127, EC 2.7.4.3). Catalysed by adenylate kinase: AC233_14490.
4. ADP => ATP. ATP + NDP <=> ADP + Nucleoside triphosphate (R00331, EC 2.7.4.6). Catalysed by nucleoside-diphosphate kinase: AC233_11555.

[Reaction sequence 12]
1. Octanoyl-[acp] => [Lipoyl-carrier protein E2]-N6-octanoyl-L-lysine. Octanoyl-[acp] + Lipoyl-carrier protein E2 <=> [Lipoyl-carrier protein E2]-N6-octanoyl-L-lysine + Acyl-carrier protein (R12427, EC 2.3.1.181). Catalysed by lipoyl(octanoyl) transferase: AC233_01365.
2. [Lipoyl-carrier protein E2]-N6-octanoyl-L-lysine => Enzyme N6-(dihydrolipoyl)lysine. [Lipoyl-carrier protein E2]-N6-octanoyl-L-lysine + [Fe-S] cluster scaffold protein carrying a [4Fe-4S]2+ cluster + 2 S-Adenosyl-L-methionine + 2 Reduced [2Fe-2S] ferredoxin + 8 H+ <=> Enzyme N6-(dihydrolipoyl)lysine + [Fe-S] cluster scaffold protein + 2 Hydrogen sulfide + 4 Fe2+ + 2 L-Methionine + 2 5'-Deoxyadenosine + 2 Oxidized [2Fe-2S] ferredoxin (R12423, EC 2.8.1.8). Catalysed by lipoyl synthase: AC233_01370.
3. From the substrate of step 1: Octanoyl-[acp] => [Glycine cleavage system H]-N6-octanoyl-L-lysine. Octanoyl-[acp] + Glycine cleavage system H <=> [Glycine cleavage system H]-N6-octanoyl-L-lysine + Acyl-carrier protein (R12428, EC 2.3.1.181). Catalysed by lipoyl(octanoyl) transferase: AC233_01365.
4. [Glycine cleavage system H]-N6-octanoyl-L-lysine => Dihydrolipoylprotein. [Glycine cleavage system H]-N6-octanoyl-L-lysine + [Fe-S] cluster scaffold protein carrying a [4Fe-4S]2+ cluster + 2 S-Adenosyl-L-methionine + 2 Reduced [2Fe-2S] ferredoxin + 8 H+ <=> Dihydrolipoylprotein + [Fe-S] cluster scaffold protein + 2 Hydrogen sulfide + 4 Fe2+ + 2 L-Methionine + 2 5'-Deoxyadenosine + 2 Oxidized [2Fe-2S] ferredoxin (R12424, EC 2.8.1.8). Catalysed by lipoyl synthase: AC233_01370.

[Reaction sequence 13]
1. L-Glutamate => gamma-L-Glutamyl-L-cysteine. ATP + L-Glutamate + L-Cysteine <=> ADP + Orthophosphate + gamma-L-Glutamyl-L-cysteine (R00894, EC 6.3.2.2). Catalysed by glutamate---cysteine ligase: AC233_01480, AC233_17920.
2. gamma-L-Glutamyl-L-cysteine => Glutathione. ATP + gamma-L-Glutamyl-L-cysteine + Glycine <=> ADP + Orthophosphate + Glutathione (R00497, EC 6.3.2.3). Catalysed by glutathione synthase: AC233_01485.

[Reaction sequence 14 (genes listed for only part of it)]
1. Uroporphyrinogen III => Precorrin 2. 2 S-Adenosyl-L-methionine + Uroporphyrinogen III <=> 2 S-Adenosyl-L-homocysteine + Precorrin 2 (R03194, EC 2.1.1.107). Catalysed by uroporphyrin-III C-methyltransferase: AC233_03645, AC233_08250, AC233_33260; uroporphyrinogen III methyltransferase / synthase: AC233_04065.
2. Precorrin 2 => Sirohydrochlorin. Reaction R03947. No gene is listed for this step.
3. Sirohydrochlorin => Cobalt-sirohydrochlorin. Sirohydrochlorin + Cobalt ion <=> Cobalt-sirohydrochlorin + 2 H+ (R05807, EC 4.99.1.3). Catalysed by sirohydrochlorin cobaltochelatase: AC233_03650.
4. Cobalt-sirohydrochlorin => Cobalt-factor III. Cobalt-sirohydrochlorin + S-Adenosyl-L-methionine <=> Cobalt-factor III + S-Adenosyl-L-homocysteine (R05808, EC 2.1.1.151). Catalysed by precorrin-2/cobalt-factor-2 C20-methyltransferase: AC233_20435.
5. Cobalt-factor III => Cobalt-precorrin 4. S-Adenosyl-L-methionine + Cobalt-factor III + Reduced acceptor <=> S-Adenosyl-L-homocysteine + Cobalt-precorrin 4 + Acceptor (R11580, EC 2.1.1.272). Catalysed by cobalt-precorrin 5A hydrolase / cobalt-factor III methyltransferase / precorrin-3B C17-methyltransferase: AC233_20440.
6. Cobalt-precorrin 4 => Cobalt-precorrin 5A. Cobalt-precorrin 4 + S-Adenosyl-L-methionine <=> Cobalt-precorrin 5A + S-Adenosyl-L-homocysteine (R05810, EC 2.1.1.271). Catalysed by precorrin-4/cobalt-precorrin-4 C11-methyltransferase: AC233_20400.
7. Cobalt-precorrin 5A => Cobalt-precorrin 5B. Cobalt-precorrin 5A + H2O <=> Cobalt-precorrin 5B + Acetaldehyde (R07772, EC 3.7.1.12). Catalysed by cobalt-precorrin 5A hydrolase: AC233_33255; cobalt-precorrin 5A hydrolase / cobalt-factor III methyltransferase / precorrin-3B C17-methyltransferase: AC233_20440.
8. Cobalt-precorrin 5B => Cobalt-precorrin 6. Cobalt-precorrin 5B + S-Adenosyl-L-methionine <=> Cobalt-precorrin 6 + S-Adenosyl-L-homocysteine (R07773, EC 2.1.1.195). Catalysed by cobalt-precorrin-5B (C1)-methyltransferase: AC233_20410.
9. Cobalt-precorrin 6 => Cobalt-dihydro-precorrin 6. Cobalt-precorrin 6 + NADH + H+ <=> Cobalt-dihydro-precorrin 6 + NAD+ (R05812, EC 1.3.1.106). Catalysed by precorrin-6A/cobalt-precorrin-6A reductase: AC233_20405.
10. Cobalt-dihydro-precorrin 6 => Cobalt-precorrin 7. Cobalt-dihydro-precorrin 6 + S-Adenosyl-L-methionine <=> Cobalt-precorrin 7 + S-Adenosyl-L-homocysteine + CO2 (R07774, EC 2.1.1.196). Catalysed by precorrin-6B C5,15-methyltransferase / cobalt-precorrin-6B C5,C15-methyltransferase: AC233_20415.
11. Cobalt-precorrin 7 => Cobalt-precorrin 8. Cobalt-precorrin 7 + S-Adenosyl-L-methionine <=> Cobalt-precorrin 8 + S-Adenosyl-L-homocysteine (R07775, EC 2.1.1.289). Catalysed by precorrin-6B C5,15-methyltransferase / cobalt-precorrin-6B C5,C15-methyltransferase: AC233_20415.
12. Cobalt-precorrin 8 <=> Cobyrinate (R05814, EC 5.4.99.60). Catalysed by precorrin-8X/cobalt-precorrin-8 methylmutase: AC233_20430.
13. Cobyrinate => Cob(II)yrinate a,c diamide. Cobyrinate + 2 L-Glutamine + 2 ATP + 2 H2O <=> Cob(II)yrinate a,c diamide + 2 L-Glutamate + 2 ADP + 2 Orthophosphate (R05815, EC 6.3.5.11). Catalysed by cobyrinic acid a,c-diamide synthase: AC233_33245.

[Reaction sequence 15]
1. Uroporphyrinogen III => Precorrin 2. Reaction R03194 (AC233_03645, AC233_08250, AC233_33260, AC233_04065), as in step 1 of reaction sequence 14.
2. Precorrin 2 => Precorrin 3A. S-Adenosyl-L-methionine + Precorrin 2 <=> S-Adenosyl-L-homocysteine + Precorrin 3A + H+ (R03948, EC 2.1.1.130). Catalysed by precorrin-2/cobalt-factor-2 C20-methyltransferase: AC233_20435.
3. Precorrin 3A => Precorrin 3B. Precorrin 3A + Oxygen + NADH + H+ <=> Precorrin 3B + NAD+ + H2O (R05217, EC 1.14.13.83). Catalysed by precorrin-3B synthase: AC233_20425.
4. Precorrin 3B => Precorrin 4. S-Adenosyl-L-methionine + Precorrin 3B <=> S-Adenosyl-L-homocysteine + Precorrin 4 (R05180, EC 2.1.1.131). Catalysed by cobalt-precorrin 5A hydrolase / cobalt-factor III methyltransferase / precorrin-3B C17-methyltransferase: AC233_20440.

The pathway described above: Biosynthesis of cofactors - Burkholderia sp. HB1
KEGG pathway buq01240
Class: Pathway map
